A KEGG organism pathway
Organism: Serratia marcescens subsp. marcescens Db11 (Prokaryotes > Bacteria > Enterobacteria > Serratia)
The steps and any description are KEGG's general ones. This genome's genes are matched to them by orthology.

Genes:
- ddlB (SMDB11_0077): UDP-N-acetylmuramate: L-alanine ligase [K01921; EC 6.3.2.4]
- ddlA (SMDB11_0625): D-alanine-D-alanine ligase A [K01921; EC 6.3.2.4]
- dadX (SMDB11_2009): alanine racemase 2, PLP-binding [K01775; EC 5.1.1.1]
- alr (SMDB11_3703): alanine racemase 1, PLP-binding, biosynthetic [K01775; EC 5.1.1.1]
- murF (SMDB11_0071): UDP-N-acetylmuramoyl-tripeptide:D-alanyl-D-alanine ligase [K01929; EC 6.3.2.10]
- mraY (SMDB11_0072): phospho-N-acetylmuramoyl-pentapeptidetransferase [K01000; EC 2.7.8.13]
- murG (SMDB11_0075): N-acetylglucosaminyl transferase [K02563; EC 2.4.1.227]

The pathway described above: Vancomycin resistance - Serratia marcescens subsp. marcescens Db11
KEGG pathway smac01502
Class: Human Diseases > Drug resistance: antimicrobial

Vancomycin (VCM) is a glycopeptide antibiotic agent that inhibits the synthesis of peptidolgycan in the production of bacterial cell walls. It is active in most Gram-positive bacteria and acts by binding to the D-Ala-D-Ala C-terminus of pentapeptide, thus blocking the addition of subunits to the peptidoglycan backbone. The resistance to VCM was first described among enterococci in the late 1980s in Europe. Subsequently, vancomycin-resistant enteococci (VRE) have been observed in many countries. The genes encoding resistance are carried on plasmids that can tranfer themselves from cell to cell and on tranponsons that can jump from plamids to the chromosome. Up to now, at least six resistance operon types are characterized, namely VanA, VanB, VanC, VanD, VanE and VanG. The VanA and VanB operons are detected on plasmids or in the chromosome, whereas the rest are found in the chromosome. In addition, Streptomyces, which is non-pathogenic, non-glycopeptide-producing actinomycete, also shows high-level resistance to VCM. In Streptomyces, novel genes (vanK and vanJ) are characterized with no counterparts found in the resistance clusters of pathogenic bacteria. The expression of vancomycin resistance pathway is induced by the VanS-VanR two component system, and D-Ala-D-Lac or D-Ala-D-Ser dipsipeptides are formed in place of D-Ala-D-Ala dipeptide. Thus, VCM cannot bind to pentadepsipeptide[D-Lac] or pentadepsipeptide[D-Ser]. The D-Ala-D-Lac variation shows high levels of resistance to VCM, especially in VanA type, wheras the D-Ala-D-Ser variation shows low levels of resistance. The modified pepidoglycan can interact with cross-linking enzymes (PBPs), thus cell wall is successfully formed.
